One subsystem of Vibrio_SEED_model (ashi198/FBA_analysis), a genome-scale metabolic model of an organism or community that the file does not name: 3 reactions and 4 genes.
The model file names no subsystems; reactions are grouped by the subsystem or pathway that their identifiers have in BiGG, VMH, KEGG or MetaCyc, so a group may be only a fragment of its pathway.

1. thiosulfate:cyanide sulfurtranserase, EC 2.8.1.1
   HCN + H2S2O3 <=> H+ + Sulfite + Thiocyanate  (cytosol_0)
   Genes: fig|6666666.1014822.peg.3109

2. hydrogen-sulfide:NADP+ oxidoreductase, EC 1.8.1.2, 1.8.2.2
   3 H2O + 3 NADP + H2S <=> 3 NADPH + 3 H+ + Sulfite  (cytosol_0)
   Genes: fig|6666666.1014822.peg.4738 and fig|6666666.1014822.peg.4739

3. adenosine 3 5 bisphosphate sulfite oxidized thioredoxin oxidoreductase 3 phosphoadenosine 5 phosphosulfate forming, EC 1.8.4.8
   3-phosphoadenylylsulfate + trdrd => Adenosine 3-5-bisphosphate + H+ + Sulfite + trdox  (cytosol_0)
   Genes: unknown gene and fig|6666666.1014822.peg.4740

Genes: fig|6666666.1014822.peg.3109, fig|6666666.1014822.peg.4740, fig|6666666.1014822.peg.4738, fig|6666666.1014822.peg.4739

Subsystem: Sulfur metabolism